A KEGG organism pathway
Organism: Listeria monocytogenes EGD-e (serotype 1/2a) (Prokaryotes > Bacteria > Bacilli > Listeria)
Derived from the reference map by orthology, which does not show that the pathway is active here.

Reactions:
  Hydrogen sulfide => L-Cysteine. O-Acetyl-L-serine + Hydrogen sulfide <=> L-Cysteine + Acetate (R00897, EC 2.5.1.47). Catalysed by cysteine synthase: cysK (lmo0223).

The pathway described above: Sulfur cycle - Listeria monocytogenes EGD-e (serotype 1/2a)
KEGG pathway lmo01320
Class: Pathway map

Modules complete in this genome:
  Cysteine biosynthesis, serine => cysteine (M00021)
